Transport, Inner Membrane in an organism or community that the file does not name (part 2 of 2)
Subsystem of 118 (SBRG/bigg_models), a genome-scale metabolic model of an organism or community that the file does not name. It holds 327 reactions and 247 genes.

- H+ [periplasm] + Inosine [periplasm] -> Inosine [cytosol] + H+ [cytosol]. Inosine transport in via proton symport (periplasm), encoded by B21_02757.
- ATP [cytosol] + Isethionic acid [periplasm] + H2O [cytosol] -> ADP [cytosol] + H+ [cytosol] + Phosphate [cytosol] + Isethionic acid [cytosol]. Isethionate transport via ABC system (periplasm), encoded by (B21_00319 and B21_00320 and B21_00321) or (B21_00947 and B21_00944 and B21_00945).
- ATP [cytosol] + KDO(2)-lipid IV(A) [cytosol] + H2O [cytosol] -> ADP [cytosol] + H+ [cytosol] + Phosphate [cytosol] + KDO(2)-lipid IV(A) [periplasm]. KDO(2)-lipid IV A transport via ABC system (periplasm), encoded by B21_00925.
- H+ [periplasm] + L-Lactate [periplasm] <-> L-Lactate [cytosol] + H+ [cytosol]. L-LACt2rpp, encoded by B21_03412 or B21_02793.
- H+ [periplasm] + L-alanine-D-glutamate [periplasm] -> L-alanine-D-glutamate [cytosol] + H+ [cytosol]. L-alanyl-D-glutamate transport in via proton symport (periplasm), encoded by B21_01594 or B21_03298 or B21_03963 or B21_00658.
- H+ [periplasm] + L-alanine-L-glutamate [periplasm] -> H+ [cytosol] + L-alanine-L-glutamate [cytosol]. L-alanyl-L-glutamate transport in via proton symport (periplasm), encoded by B21_01594 or B21_03298 or B21_03963 or B21_00658.
- ATP [cytosol] + L-Leucine [periplasm] + H2O [cytosol] -> L-Leucine [cytosol] + ADP [cytosol] + Phosphate [cytosol] + H+ [cytosol]. L-leucine transport via ABC system (periplasm), encoded by (B21_03256 and B21_03257 and B21_03259 and B21_03262 and B21_03258) or (B21_03256 and B21_03257 and B21_03259 and B21_03260 and B21_03258).
- L-Leucine [periplasm] + H+ [periplasm] <-> H+ [cytosol] + L-Leucine [cytosol]. L-leucine reversible transport via proton symport (periplasm), encoded by B21_00353.
- Methanol [periplasm] <-> Methanol [cytosol]. Methanol reversible transport via diffusion (periplasm), spontaneous (no gene).
- Lipoate [periplasm] + H+ [periplasm] -> Lipoate [cytosol] + H+ [cytosol]. Lipoate transport via proton symport (periplasm), no gene assigned.
- H+ [periplasm] + L-Lyxose [periplasm] -> L-Lyxose [cytosol] + H+ [cytosol]. L-Lyxose transport via proton symport (periplasm), encoded by B21_03742.
- 2 H+ [periplasm] + D-Malate [periplasm] -> 2 H+ [cytosol] + D-Malate [cytosol]. D-Malate transport via proton symport (2 H) (periplasm), encoded by B21_03329.
- ATP [cytosol] + Maltohexaose [periplasm] + H2O [cytosol] -> ADP [cytosol] + Phosphate [cytosol] + Maltohexaose [cytosol] + H+ [cytosol]. Maltohexaose transport via ABC system (periplasm), encoded by B21_03866 and B21_03865 and B21_03864 and B21_03867.
- Maltopentaose [periplasm] + ATP [cytosol] + H2O [cytosol] -> ADP [cytosol] + H+ [cytosol] + Maltopentaose [cytosol] + Phosphate [cytosol]. Maltopentaose transport via ABC system (periplasm), encoded by B21_03866 and B21_03865 and B21_03864 and B21_03867.
- ATP [cytosol] + Maltotriose [periplasm] + H2O [cytosol] -> Maltotriose [cytosol] + ADP [cytosol] + Phosphate [cytosol] + H+ [cytosol]. Maltotriose transport via ABC system (periplasm) (EC 3.6.3), encoded by B21_03866 and B21_03865 and B21_03864 and B21_03867.
- ATP [cytosol] + H2O [cytosol] + Maltotetraose [periplasm] -> Maltotetraose [cytosol] + ADP [cytosol] + Phosphate [cytosol] + H+ [cytosol]. Maltotetraose transport via ABC system (periplasm) (EC 3.6.3), encoded by B21_03866 and B21_03865 and B21_03864 and B21_03867.
- ATP [cytosol] + Maltose [periplasm] + H2O [cytosol] -> ADP [cytosol] + Maltose [cytosol] + Phosphate [cytosol] + H+ [cytosol]. Maltose transport via ABC system (periplasm) (EC 3.6.3.19), encoded by B21_03866 and B21_03865 and B21_03864 and B21_03867.
- Phosphoenolpyruvate [cytosol] + Maltose [periplasm] -> Pyruvate [cytosol] + Maltose 6'-phosphate [cytosol]. Maltose transport via PEP:Pyr PTS (periplasm), encoded by B21_02278 and B21_01580 and B21_02276 and B21_02277.
- D-Mannose 6-phosphate [periplasm] + 2 Phosphate [cytosol] -> D-Mannose 6-phosphate [cytosol] + 2 Phosphate [periplasm]. Mannose-6-phosphate transport via phosphate antiport (periplasm), encoded by B21_03492.
- Phosphoenolpyruvate [cytosol] + 2(alpha-D-Mannosyl)-D-glycerate [periplasm] -> Pyruvate [cytosol] + 2(alpha-D-Mannosyl-6-phosphate)-D-glycerate [cytosol]. 2-O-alpha-mannosyl-D-glycerate transport via PEP:Pyr PTS (periplasm), encoded by B21_00679 and B21_02276 and B21_02277.
- Phosphoenolpyruvate [cytosol] + D-Mannose [periplasm] -> Pyruvate [cytosol] + D-Mannose 6-phosphate [cytosol]. D-mannose transport via PEP:Pyr PTS (periplasm), encoded by B21_01775 and B21_01776 and B21_01777 and B21_02276 and B21_02277.
- H2O [cytosol] + ATP [cytosol] + D-Methionine [periplasm] -> D-Methionine [cytosol] + ADP [cytosol] + Phosphate [cytosol] + H+ [cytosol]. D-methionine transport via ABC system (periplasm), encoded by B21_00196 and B21_00197 and B21_00195.
- ATP [cytosol] + L-Methionine Sulfoxide [periplasm] + H2O [cytosol] -> ADP [cytosol] + L-Methionine Sulfoxide [cytosol] + H+ [cytosol] + Phosphate [cytosol]. L-methionine S-oxide transport via ABC system (periplasm), no gene assigned.
- ATP [cytosol] + L-methionine-R-sulfoxide [periplasm] + H2O [cytosol] -> L-methionine-R-sulfoxide [cytosol] + H+ [cytosol] + ADP [cytosol] + Phosphate [cytosol]. L-methionine R-oxide transport via ABC system (periplasm), no gene assigned.
- ATP [cytosol] + L-Methionine [periplasm] + H2O [cytosol] -> ADP [cytosol] + L-Methionine [cytosol] + Phosphate [cytosol] + H+ [cytosol]. L-methionine transport via ABC system (periplasm), encoded by B21_00196 and B21_00197 and B21_00195.
- Phosphoenolpyruvate [cytosol] + D-Mannitol [periplasm] -> D-Mannitol 1-phosphate [cytosol] + Pyruvate [cytosol]. Mannitol transport via PEP:Pyr PTS (periplasm), encoded by B21_03405 and B21_02276 and B21_02277.
- H+ [periplasm] + Mn2+ [periplasm] -> Mn2+ [cytosol] + H+ [cytosol]. Manganese (Mn+2) transport in via proton symport (periplasm), encoded by B21_02262.
- methanesulfonate [periplasm] + ATP [cytosol] + H2O [cytosol] -> ADP [cytosol] + methanesulfonate [cytosol] + Phosphate [cytosol] + H+ [cytosol]. Methanesulfonate transport via ABC system (periplasm), encoded by B21_00947 and B21_00944 and B21_00945.
- Nicotinate [periplasm] -> Nicotinate [cytosol]. Nicotinic acid uptake (periplasm), no gene assigned.
- NMN [periplasm] -> NMN [cytosol]. NMN permease (periplasm), encoded by B21_00693.
- NMN [periplasm] + H2O [cytosol] -> Nicotinamide [cytosol] + alpha-D-Ribose 5-phosphate [cytosol] + H+ [cytosol]. NMN transport via NMN glycohydrolase (periplasm) (EC 3.2.2.14), no gene assigned.
- 2 H+ [periplasm] + Orotate [periplasm] -> 2 H+ [cytosol] + Orotate [cytosol]. Orotate transport via proton symport (2 H) (periplasm), encoded by B21_03329.
- ATP [cytosol] + 1,2-didodecanoyl-sn-glycerol 3-phosphate [cytosol] + H2O [cytosol] -> ADP [cytosol] + 1,2-didodecanoyl-sn-glycerol 3-phosphate [periplasm] + Phosphate [cytosol] + H+ [cytosol]. Phosphatidate transport via ABC system (n-C12:0, periplasm), encoded by B21_00925.
- ATP [cytosol] + 1,2-ditetradecanoyl-sn-glycerol 3-phosphate [cytosol] + H2O [cytosol] -> Phosphate [cytosol] + 1,2-ditetradecanoyl-sn-glycerol 3-phosphate [periplasm] + ADP [cytosol] + H+ [cytosol]. Phosphatidate transport via ABC system (n-C14:0, periplasm), encoded by B21_00925.
- ATP [cytosol] + H2O [cytosol] + 1,2-ditetradec-7-enoyl-sn-glycerol 3-phosphate [cytosol] -> Phosphate [cytosol] + ADP [cytosol] + 1,2-ditetradec-7-enoyl-sn-glycerol 3-phosphate [periplasm] + H+ [cytosol]. Phosphatidate transport via ABC system (n-C14:1, periplasm), encoded by B21_00925.
- ATP [cytosol] + 1,2-dihexadecanoyl-sn-glycerol 3-phosphate [cytosol] + H2O [cytosol] -> ADP [cytosol] + 1,2-dihexadecanoyl-sn-glycerol 3-phosphate [periplasm] + Phosphate [cytosol] + H+ [cytosol]. Phosphatidate transport via ABC system (n-C16:0, periplasm), encoded by B21_00925.
- ATP [cytosol] + 1,2-dihexadec-9-enoyl-sn-glycerol 3-phosphate [cytosol] + H2O [cytosol] -> Phosphate [cytosol] + ADP [cytosol] + 1,2-dihexadec-9-enoyl-sn-glycerol 3-phosphate [periplasm] + H+ [cytosol]. Phosphatidate transport via ABC system (n-C16:1, periplasm), encoded by B21_00925.
- ATP [cytosol] + 1,2-dioctadecanoyl-sn-glycerol 3-phosphate [cytosol] + H2O [cytosol] -> ADP [cytosol] + 1,2-dioctadecanoyl-sn-glycerol 3-phosphate [periplasm] + H+ [cytosol] + Phosphate [cytosol]. Phosphatidate transport via ABC system (n-C18:0, periplasm), encoded by B21_00925.
- ATP [cytosol] + H2O [cytosol] + 1,2-dioctadec-11-enoyl-sn-glycerol 3-phosphate [cytosol] -> 1,2-dioctadec-11-enoyl-sn-glycerol 3-phosphate [periplasm] + ADP [cytosol] + Phosphate [cytosol] + H+ [cytosol]. Phosphatidate transport via ABC system (n-C18:1, periplasm), encoded by B21_00925.
- H+ [periplasm] + Phenylacetaldehyde [periplasm] <-> H+ [cytosol] + Phenylacetaldehyde [cytosol]. Phenylacetaldehyde reversible transport via proton symport (periplasm), no gene assigned.
- ATP [cytosol] + phosphatidylethanolamine (didodecanoyl, n-C12:0) [cytosol] + H2O [cytosol] -> Phosphate [cytosol] + ADP [cytosol] + phosphatidylethanolamine (didodecanoyl, n-C12:0) [periplasm] + H+ [cytosol]. Phosphatidylethanolamine transport via ABC system (n-C12:0, periplasm), encoded by B21_00925.
- ATP [cytosol] + H2O [cytosol] + phosphatidylethanolamine (ditetradecanoyl, n-C14:0) [cytosol] -> ADP [cytosol] + phosphatidylethanolamine (ditetradecanoyl, n-C14:0) [periplasm] + H+ [cytosol] + Phosphate [cytosol]. Phosphatidylethanolamine transport via ABC system (n-C14:0, periplasm), encoded by B21_00925.
- ATP [cytosol] + phosphatidylethanolamine (ditetradec-7-enoyl, n-C14:1) [cytosol] + H2O [cytosol] -> ADP [cytosol] + phosphatidylethanolamine (ditetradec-7-enoyl, n-C14:1) [periplasm] + Phosphate [cytosol] + H+ [cytosol]. Phosphatidylethanolamine transport via ABC system (n-C14:1, periplasm), encoded by B21_00925.
- ATP [cytosol] + H2O [cytosol] + phosphatidylethanolamine (dihexadecanoyl, n-C16:0) [cytosol] -> Phosphate [cytosol] + ADP [cytosol] + phosphatidylethanolamine (dihexadecanoyl, n-C16:0) [periplasm] + H+ [cytosol]. Phosphatidylethanolamine transport via ABC system (n-C16:0, periplasm), encoded by B21_00925.
- ATP [cytosol] + H2O [cytosol] + phosphatidylethanolamine (dihexadec-9enoyl, n-C16:1) [cytosol] -> phosphatidylethanolamine (dihexadec-9enoyl, n-C16:1) [periplasm] + H+ [cytosol] + ADP [cytosol] + Phosphate [cytosol]. Phosphatidylethanolamine transport via ABC system (n-C16:1, periplasm), encoded by B21_00925.
- ATP [cytosol] + phosphatidylethanolamine (dioctadecanoyl, n-C18:0) [cytosol] + H2O [cytosol] -> Phosphate [cytosol] + ADP [cytosol] + phosphatidylethanolamine (dioctadecanoyl, n-C18:0) [periplasm] + H+ [cytosol]. Phosphatidylethanolamine transport via ABC system (n-C18:0, periplasm), encoded by B21_00925.
- ATP [cytosol] + phosphatidylethanolamine (dioctadec-11-enoyl, n-C18:1) [cytosol] + H2O [cytosol] -> phosphatidylethanolamine (dioctadec-11-enoyl, n-C18:1) [periplasm] + ADP [cytosol] + H+ [cytosol] + Phosphate [cytosol]. Phosphatidylethanolamine transport via ABC system (n-C18:1, periplasm), encoded by B21_00925.
- ATP [cytosol] + Phosphatidylglycerol (didodecanoyl, n-C12:0) [cytosol] + H2O [cytosol] -> ADP [cytosol] + H+ [cytosol] + Phosphate [cytosol] + Phosphatidylglycerol (didodecanoyl, n-C12:0) [periplasm]. Phosphatidylglycerol transport via ABC system (n-C12:0, periplasm), encoded by B21_00925.
- Phosphatidylglycerol (ditetradecanoyl, n-C14:0) [cytosol] + ATP [cytosol] + H2O [cytosol] -> Phosphate [cytosol] + ADP [cytosol] + H+ [cytosol] + Phosphatidylglycerol (ditetradecanoyl, n-C14:0) [periplasm]. Phosphatidylglycerol transport via ABC system (n-C14:0, periplasm), encoded by B21_00925.
- ATP [cytosol] + Phosphatidylglycerol (ditetradec-7-enoyl, n-C14:1) [cytosol] + H2O [cytosol] -> Phosphate [cytosol] + ADP [cytosol] + H+ [cytosol] + Phosphatidylglycerol (ditetradec-7-enoyl, n-C14:1) [periplasm]. Phosphatidylglycerol transport via ABC system (n-C14:1, periplasm), encoded by B21_00925.
- ATP [cytosol] + Phosphatidylglycerol (dihexadecanoyl, n-C16:0) [cytosol] + H2O [cytosol] -> ADP [cytosol] + Phosphatidylglycerol (dihexadecanoyl, n-C16:0) [periplasm] + Phosphate [cytosol] + H+ [cytosol]. Phosphatidylglycerol transport via ABC system (n-C16:0, periplasm), encoded by B21_00925.
- ATP [cytosol] + Phosphatidylglycerol (dihexadec-9-enoyl, n-C16:1) [cytosol] + H2O [cytosol] -> ADP [cytosol] + H+ [cytosol] + Phosphatidylglycerol (dihexadec-9-enoyl, n-C16:1) [periplasm] + Phosphate [cytosol]. Phosphatidylglycerol transport via ABC system (n-C16:1, periplasm), encoded by B21_00925.
- ATP [cytosol] + Phosphatidylglycerol (dioctadecanoyl, n-C18:0) [cytosol] + H2O [cytosol] -> ADP [cytosol] + Phosphatidylglycerol (dioctadecanoyl, n-C18:0) [periplasm] + H+ [cytosol] + Phosphate [cytosol]. Phosphatidylglycerol transport via ABC system (n-C18:0, periplasm), encoded by B21_00925.
- ATP [cytosol] + Phosphatidylglycerol (dioctadec-11-enoyl, n-C18:1) [cytosol] + H2O [cytosol] -> ADP [cytosol] + Phosphate [cytosol] + Phosphatidylglycerol (dioctadec-11-enoyl, n-C18:1) [periplasm] + H+ [cytosol]. Phosphatidylglycerol transport via ABC system (n-C18:1, periplasm), encoded by B21_00925.
- ATP [cytosol] + Phosphatidylglycerophosphate (didodecanoyl, n-C12:0) [cytosol] + H2O [cytosol] -> Phosphatidylglycerophosphate (didodecanoyl, n-C12:0) [periplasm] + ADP [cytosol] + H+ [cytosol] + Phosphate [cytosol]. Phosphatidylglycerophosphate transport via ABC system (n-C12:0, periplasm), encoded by B21_00925.
- ATP [cytosol] + Phosphatidylglycerophosphate (ditetradecanoyl, n-C14:0) [cytosol] + H2O [cytosol] -> Phosphate [cytosol] + Phosphatidylglycerophosphate (ditetradecanoyl, n-C14:0) [periplasm] + ADP [cytosol] + H+ [cytosol]. Phosphatidylglycerophosphate transport via ABC system (n-C14:0, periplasm), encoded by B21_00925.
- ATP [cytosol] + Phosphatidylglycerophosphate (ditetradec-7-enoyl, n-C14:1) [cytosol] + H2O [cytosol] -> Phosphate [cytosol] + H+ [cytosol] + ADP [cytosol] + Phosphatidylglycerophosphate (ditetradec-7-enoyl, n-C14:1) [periplasm]. Phosphatidylglycerophosphate transport via ABC system (n-C14:1, periplasm), encoded by B21_00925.
- ATP [cytosol] + H2O [cytosol] + Phosphatidylglycerophosphate (dihexadecanoyl, n-C16:0) [cytosol] -> Phosphate [cytosol] + ADP [cytosol] + H+ [cytosol] + Phosphatidylglycerophosphate (dihexadecanoyl, n-C16:0) [periplasm]. Phosphatidylglycerophosphate transport via ABC system (n-C16:0, periplasm), encoded by B21_00925.
- ATP [cytosol] + Phosphatidylglycerophosphate (dihexadec-9-enoyl, n-C16:1) [cytosol] + H2O [cytosol] -> ADP [cytosol] + H+ [cytosol] + Phosphatidylglycerophosphate (dihexadec-9-enoyl, n-C16:1) [periplasm] + Phosphate [cytosol]. Phosphatidylglycerophosphate transport via ABC system (n-C16:1, periplasm), encoded by B21_00925.
- ATP [cytosol] + Phosphatidylglycerophosphate (dioctadecanoyl, n-C18:0) [cytosol] + H2O [cytosol] -> Phosphatidylglycerophosphate (dioctadecanoyl, n-C18:0) [periplasm] + ADP [cytosol] + H+ [cytosol] + Phosphate [cytosol]. Phosphatidylglycerophosphate transport via ABC system (n-C18:0, periplasm), encoded by B21_00925.
- ATP [cytosol] + Phosphatidylglycerophosphate (dioctadec-11-enoyl, n-C18:1) [cytosol] + H2O [cytosol] -> ADP [cytosol] + H+ [cytosol] + Phosphatidylglycerophosphate (dioctadec-11-enoyl, n-C18:1) [periplasm] + Phosphate [cytosol]. Phosphatidylglycerophosphate transport via ABC system (n-C18:1, periplasm), encoded by B21_00925.
- ATP [cytosol] + H2O [cytosol] + Protoheme [cytosol] -> Protoheme [periplasm] + ADP [cytosol] + H+ [cytosol] + Phosphate [cytosol]. Protoheme transport via ABC system (periplasm) (EC 3.6.3.41), encoded by B21_02087 and B21_02086 and B21_02085 and B21_02084 and B21_02083.
- L-Phenylalanine [periplasm] + H+ [periplasm] <-> H+ [cytosol] + L-Phenylalanine [cytosol]. L-phenylalanine reversible transport via proton symport (periplasm), encoded by B21_01443 or B21_00110 or B21_00526.
- Sodium [periplasm] + (R)-Pantothenate [periplasm] -> Sodium [cytosol] + (R)-Pantothenate [cytosol]. Pantothenate sodium symporter (periplasm), encoded by B21_03067.
- Propanal [cytosol] <-> Propanal [periplasm]. Propanal transport via channel (periplasm), no gene assigned.
- Sodium [periplasm] + Propionate (n-C3:0) [periplasm] -> Sodium [cytosol] + Propionate (n-C3:0) [cytosol]. Na+/Propionate symporter (periplasm), encoded by B21_01025.
- Phenylpropanoate [periplasm] + H+ [periplasm] <-> H+ [cytosol] + Phenylpropanoate [cytosol]. 3-phenylpropionate transport via proton symport, reversible (periplasm), encoded by B21_02392.
- ATP [cytosol] + H2O [cytosol] + L-Prolinylglycine [periplasm] -> Phosphate [cytosol] + ADP [cytosol] + H+ [cytosol] + L-Prolinylglycine [cytosol]. L-Prolinylglycine (Pro-Gly) transport via ABC system (periplasm), encoded by B21_03346 and B21_03345 and B21_03344 and B21_03343 and B21_03342.
- ATP [cytosol] + L-Proline [periplasm] + H2O [cytosol] -> Phosphate [cytosol] + H+ [cytosol] + ADP [cytosol] + L-Proline [cytosol]. L-proline transport via ABC system (periplasm), encoded by B21_02497 and B21_02498 and B21_02499.
- L-Proline [periplasm] + H+ [periplasm] <-> H+ [cytosol] + L-Proline [cytosol]. L-proline reversible transport via proton symport (periplasm), encoded by B21_03943.
- L-Proline [periplasm] + Sodium [periplasm] -> L-Proline [cytosol] + Sodium [cytosol]. Na+/Proline-L symporter (periplasm), encoded by B21_01025.
- psicoselysine [periplasm] + H+ [periplasm] -> psicoselysine [cytosol] + H+ [cytosol]. Psicoselysine transport via proton symport (periplasm), encoded by B21_03173.
- ATP [cytosol] + Putrescine [periplasm] + H2O [cytosol] -> Phosphate [cytosol] + Putrescine [cytosol] + H+ [cytosol] + ADP [cytosol]. Putrescine transport via ABC system (periplasm) (EC 3.6.3.31), encoded by (B21_00865 and B21_00866 and B21_00867 and B21_00868) or (B21_01132 and B21_01131 and B21_01130 and B21_01129) or (B21_01408 and B21_01409 and B21_01410 and B21_01411).
- Ornithine [cytosol] + Putrescine [periplasm] <-> Putrescine [cytosol] + Ornithine [periplasm]. Putrescine/ornithine antiporter (periplasm), encoded by B21_00640.
- Ornithine [cytosol] + L-Arginine [periplasm] <-> Ornithine [periplasm] + L-Arginine [cytosol]. Arginine/ornithine antiporter (periplasm), encoded by B21_01564.
- Agmatine [cytosol] + L-Arginine [periplasm] <-> L-Arginine [cytosol] + Agmatine [periplasm]. Arginine/agmatine antiport (periplasm), encoded by B21_03947.
- H+ [periplasm] + L-Arginine [cytosol] -> H+ [cytosol] + L-Arginine [periplasm]. L-arginine transport out via proton antiport (cytoplasm to periplasm), encoded by B21_02717.
- ATP [cytosol] + H2O [cytosol] + L-Arginine [periplasm] -> ADP [cytosol] + H+ [cytosol] + L-Arginine [cytosol] + Phosphate [cytosol]. L-arginine transport via ABC system (periplasm) (EC 3.6.3.21), encoded by (B21_02195 and B21_02192 and B21_02191 and B21_02193) or (B21_00874 and B21_00871 and B21_00872 and B21_00875 and B21_00873).
- ATP [cytosol] + Ornithine [periplasm] + H2O [cytosol] -> Ornithine [cytosol] + ADP [cytosol] + H+ [cytosol] + Phosphate [cytosol]. Ornithine transport via ABC system (periplasm) (EC 3.6.3.21), encoded by B21_02195 and B21_02192 and B21_02191 and B21_02193.
- H+ [periplasm] + Putrescine [periplasm] -> Putrescine [cytosol] + H+ [cytosol]. Putrescine transport in via proton symport, encoded by B21_01284 or B21_00640.
- Pyridoxamine [periplasm] -> Pyridoxamine [cytosol]. Pyridoxamine import, no gene assigned.
- Pyridoxine [periplasm] -> Pyridoxine [cytosol]. Pyridoxine import, no gene assigned.
- Pyridoxal [periplasm] -> Pyridoxal [cytosol]. Pyridoxal import, no gene assigned.
- Quinate [periplasm] <-> Quinate [cytosol]. Quinate transport (periplasm), no gene assigned.
- ATP [cytosol] + D-Ribose [periplasm] + H2O [cytosol] -> D-Ribose [cytosol] + ADP [cytosol] + Phosphate [cytosol] + H+ [cytosol]. D-ribose transport via ABC system (periplasm) (EC 3.6.3.17), encoded by (B21_04063 and B21_04060 and B21_04061 and B21_04062) or (B21_03580 and B21_03582 and B21_03581 and rbsD) or (B21_03919 and B21_03920 and B21_03918).
- L-Rhamnose [periplasm] + H+ [periplasm] -> H+ [cytosol] + L-Rhamnose [cytosol]. L-rhamnose transport via proton symport (periplasm), encoded by B21_03742.
- Phosphoenolpyruvate [cytosol] + D-Sorbitol [periplasm] -> Pyruvate [cytosol] + D-Sorbitol 6-phosphate [cytosol]. D-sorbitol transport via PEP:Pyr PTS (periplasm), encoded by B21_02276 and B21_02277 and B21_02517 and B21_02519 and B21_02518.
- H+ [periplasm] + L-Serine [periplasm] <-> L-Serine [cytosol] + H+ [cytosol]. L-serine reversible transport via proton symport (periplasm), encoded by B21_02603 or B21_02934.
- L-Serine [periplasm] + Sodium [periplasm] -> Sodium [cytosol] + L-Serine [cytosol]. L-serine via sodium symport (periplasm), encoded by B21_02909.
- H+ [periplasm] + Shikimate [periplasm] -> H+ [cytosol] + Shikimate [cytosol]. Shikimate transport in via proton symport (periplasm), encoded by B21_01882.
- Sucrose [periplasm] + Phosphoenolpyruvate [cytosol] -> Sucrose 6-phosphate [cytosol] + Pyruvate [cytosol]. Sucrose transport via PEP:Pyr  (periplasm), encoded by B21_02278 and B21_02290 and B21_02276 and B21_02277.
- ATP [cytosol] + sulfoacetate [periplasm] + H2O [cytosol] -> Phosphate [cytosol] + ADP [cytosol] + H+ [cytosol] + sulfoacetate [cytosol]. Sulfoacetate transport via ABC system (periplasm), encoded by B21_00947 and B21_00944 and B21_00945.
- D-tartrate [periplasm] + 3 H+ [periplasm] -> 3 H+ [cytosol] + D-tartrate [cytosol]. D-tartrate transport via proton symport (3 H) (periplasm), encoded by B21_03955.
- ATP [cytosol] + Taurine [periplasm] + H2O [cytosol] -> Taurine [cytosol] + ADP [cytosol] + H+ [cytosol] + Phosphate [cytosol]. Taurine transport via ABC system (periplasm) (EC 3.6.3.36), encoded by B21_00319 and B21_00320 and B21_00321.
- protein disulfide isomerase II (oxidized) [periplasm] + fused thiol:disulfide interchange protein (reduced) [cytosol] -> protein disulfide isomerase II (reduced) [periplasm] + fused thiol:disulfide interchange protein (oxidized) [cytosol]. Thiol:disulfide reductase (DsbC), encoded by B21_02688 and B21_03968.
- fused thiol:disulfide interchange protein (reduced) [cytosol] + periplasmic disulfide isomerase/thiol-disulphide oxidase (oxidized) [periplasm] -> periplasmic disulfide isomerase/thiol-disulphide oxidase (reduced) [periplasm] + fused thiol:disulfide interchange protein (oxidized) [cytosol]. Thiol:disulfide reductase (DsbG), encoded by B21_03968 and B21_00562.
- H+ [periplasm] + Thymidine [periplasm] -> H+ [cytosol] + Thymidine [cytosol]. Thymidine transport in via proton symport (periplasm), encoded by B21_02263 or B21_02757.
- ATP [cytosol] + Thiamin [periplasm] + H2O [cytosol] -> Thiamin [cytosol] + ADP [cytosol] + Phosphate [cytosol] + H+ [cytosol]. Thiamine transport via ABC system (periplasm), encoded by B21_00069 and B21_00068 and B21_00067.
- H+ [periplasm] + Thymine [cytosol] -> H+ [cytosol] + Thymine [periplasm]. Thymine transport out via proton antiport (periplasm), no gene assigned.
- Trehalose [periplasm] + Phosphoenolpyruvate [cytosol] -> alpha,alpha'-Trehalose 6-phosphate [cytosol] + Pyruvate [cytosol]. Trehalose transport via PEP:Pyr PTS (periplasm) (EC 2.7.1.69), encoded by B21_02278 and B21_02276 and B21_02277 and B21_04072.
- H+ [periplasm] + L-Tryptophan [periplasm] <-> H+ [cytosol] + L-Tryptophan [cytosol]. L-tryptophan reversible transport via proton symport (periplasm), encoded by B21_02979 or B21_03537 or B21_01443 or B21_00110.
- L-Tyrosine [periplasm] + H+ [periplasm] <-> L-Tyrosine [cytosol] + H+ [cytosol]. L-tyrosine reversible transport via proton symport (periplasm), encoded by B21_01443 or B21_01864 or B21_00110 or B21_00526.
- H+ [periplasm] + Uracil [periplasm] -> H+ [cytosol] + Uracil [cytosol]. Uracil transport in via proton symport (periplasm), encoded by B21_02351.
- Uracil [periplasm] + H+ [periplasm] <-> H+ [cytosol] + Uracil [cytosol]. URAt2rpp, encoded by B21_01016.
- Urea [periplasm] <-> Urea [cytosol]. Urea transport via facilitate diffusion (periplasm), encoded by B21_03761.
- Uridine [periplasm] + H+ [periplasm] -> Uridine [cytosol] + H+ [cytosol]. Uridine transport in via proton symport (periplasm), encoded by B21_02263 or B21_02757.
- ATP [cytosol] + L-Valine [periplasm] + H2O [cytosol] -> L-Valine [cytosol] + ADP [cytosol] + H+ [cytosol] + Phosphate [cytosol]. L-valine transport via ABC system (periplasm), encoded by B21_03256 and B21_03257 and B21_03259 and B21_03262 and B21_03258.
- H+ [periplasm] + L-Valine [periplasm] <-> L-Valine [cytosol] + H+ [cytosol]. L-valine reversible transport via proton symport (periplasm), encoded by B21_00353 or (B21_02503 and B21_02502).
- Xanthine [periplasm] + H+ [periplasm] -> H+ [cytosol] + Xanthine [cytosol]. Xanthine transport in via proton symport (periplasm), encoded by B21_03464 or B21_02677.
- Xanthine [periplasm] <-> Xanthine [cytosol]. Xanthine reversible transport (periplasm), no gene assigned.
- H+ [periplasm] + L-Xylulose [periplasm] -> H+ [cytosol] + L-Xylulose [cytosol]. L-xylulose transport in via proton symport (periplasm), encoded by B21_03380 and B21_03381 and B21_03382.
- H+ [periplasm] + D-Xylose [periplasm] -> D-Xylose [cytosol] + H+ [cytosol]. D-xylose transport in via proton symport (periplasm), encoded by B21_03863.
- H+ [periplasm] + 4-Hydroxy-L-threonine [periplasm] <-> 4-Hydroxy-L-threonine [cytosol] + H+ [cytosol]. 4-hydroxy-L-threonine transport, encoded by ECBD_0624.
- H+ [periplasm] + 1-deoxy-D-xylulose [periplasm] -> 1-deoxy-D-xylulose [cytosol] + H+ [cytosol]. 1-deoxy-d-xyluose transport, no gene assigned.
- Phosphoenolpyruvate [cytosol] + N-Acetyl-D-galactosamine [periplasm] -> N Acetyl D galactosamine 6 phosphate [cytosol] + Pyruvate [cytosol]. N-Acetyl-D-galactosamine transport via PEP:Pyr PTS  (periplasm), encoded by ECBD_0609 and ECBD_0608 and ECBD_0607 and ECBD_0606 and ECBD_0605.
- ATP [cytosol] + L-Arabinose [periplasm] + H2O [cytosol] -> ADP [cytosol] + Phosphate [cytosol] + L-Arabinose [cytosol] + H+ [cytosol]. L-arabinose transport via ABC system (periplasm) (EC 3.6.3.17), encoded by B21_01858 and B21_01857 and B21_01856.
- L-Arabinose [periplasm] + H+ [periplasm] <-> L-Arabinose [cytosol] + H+ [cytosol]. L-arabinose transport via proton symport (periplasm), encoded by B21_02650.
- H+ [periplasm] + L-Arabinose [cytosol] -> H+ [cytosol] + L-Arabinose [periplasm]. L-arabinose transport via proton antiport (periplasm), encoded by B21_01496.
- 1,5-Diaminopentane [cytosol] + H+ [periplasm] + L-Lysine [periplasm] -> L-Lysine [cytosol] + H+ [cytosol] + 1,5-Diaminopentane [periplasm]. Lysine/Cadaverine antiporter (periplasm), encoded by B21_03965.
- H+ [periplasm] + L-Lysine [cytosol] -> L-Lysine [periplasm] + H+ [cytosol]. L-lysine transport out via proton antiport (cytoplasm to periplasm), encoded by B21_02717.
- ATP [cytosol] + L-Lysine [periplasm] + H2O [cytosol] -> ADP [cytosol] + L-Lysine [cytosol] + Phosphate [cytosol] + H+ [cytosol]. L-lysine transport via ABC system (periplasm) (EC 3.6.3.21), encoded by B21_02195 and B21_02192 and B21_02191 and B21_02193.
- L-Lysine [periplasm] + H+ [periplasm] -> H+ [cytosol] + L-Lysine [cytosol]. L-lysine transport in via proton symport (periplasm), encoded by B21_02044.
- H+ [periplasm] + Citrate [cytosol] -> H+ [cytosol] + Citrate [periplasm]. Citrate transport out via proton antiport (periplasm), no gene assigned.
- Citrate [periplasm] + Succinate [cytosol] -> Citrate [cytosol] + Succinate [periplasm]. Citrate transport via succinate antiport (periplasm), encoded by B21_00569.
- 2 H+ [periplasm] + Succinate [periplasm] -> 2 H+ [cytosol] + Succinate [cytosol]. Succinate transport via proton symport (2 H) (periplasm), encoded by B21_03329.
- Succinate [cytosol] + L-Aspartate [periplasm] -> L-Aspartate [cytosol] + Succinate [periplasm]. Succinate:aspartate antiporter (periplasm), encoded by B21_03970 or B21_03955 or B21_00580. Closed in the default model.
- 3 H+ [periplasm] + Succinate [periplasm] -> 3 H+ [cytosol] + Succinate [cytosol]. Succintate transport via proton symport (3 H) (periplasm), encoded by B21_03955 or B21_03970.
- H+ [periplasm] + Succinate [cytosol] -> H+ [cytosol] + Succinate [periplasm]. Succinate transport out via proton antiport (periplasm), no gene assigned.
- Succinate [cytosol] + L-tartrate [periplasm] <-> L-tartrate [cytosol] + Succinate [periplasm]. Tartrate/succinate antiporter (periplasm), encoded by B21_02883.
- Succinate [cytosol] + Fumarate [periplasm] -> Fumarate [cytosol] + Succinate [periplasm]. Succinate:fumarate antiporter (periplasm), encoded by B21_03955 or B21_00580 or B21_03970. Closed in the default model.
- Succinate [cytosol] + L-Malate [periplasm] -> L-Malate [cytosol] + Succinate [periplasm]. Succinate:malate antiporter (periplasm), encoded by B21_03970 or B21_03955 or B21_00580. Closed in the default model.
- L-Malate [cytosol] + H+ [periplasm] -> H+ [cytosol] + L-Malate [periplasm]. L-malate transport out via proton antiport (periplasm), no gene assigned.
- L-Malate [periplasm] + 2 H+ [periplasm] -> 2 H+ [cytosol] + L-Malate [cytosol]. Malate transport via proton symport (2 H) (periplasm), encoded by B21_03329.
- L-Malate [periplasm] + 3 H+ [periplasm] -> 3 H+ [cytosol] + L-Malate [cytosol]. Malate transport via proton symport (3 H) (periplasm), encoded by B21_03955 or B21_03970.
- Succinate [cytosol] + D-tartrate [periplasm] -> D-tartrate [cytosol] + Succinate [periplasm]. Succinate:D-tartrate antiporter (periplasm), encoded by B21_03955. Closed in the default model.
- ATP [cytosol] + H2O [cytosol] + D-Carnitine [periplasm] -> ADP [cytosol] + D-Carnitine [cytosol] + Phosphate [cytosol] + H+ [cytosol]. D-carnitine transport via ABC system (periplasm), encoded by B21_02497 and B21_02498 and B21_02499.
- D-Carnitine [periplasm] + H+ [periplasm] <-> D-Carnitine [cytosol] + H+ [cytosol]. D-carnitine outward transport (H+ antiport), encoded by B21_03943.
- D-Carnitine [cytosol] + L-Carnitine [periplasm] -> L-Carnitine [cytosol] + D-Carnitine [periplasm]. L-carnitine/D-carnitine antiporter (periplasm), encoded by B21_00043.
- ATP [cytosol] + L-Cysteine [cytosol] + H2O [cytosol] -> ADP [cytosol] + L-Cysteine [periplasm] + Phosphate [cytosol] + H+ [cytosol]. L-cysteine export via ABC system (cytoplasm to periplasm) (EC 3.6.3.21), encoded by B21_00897 and B21_00898.
- ATP [cytosol] + H2O [cytosol] + L-Cysteine [periplasm] -> L-Cysteine [cytosol] + ADP [cytosol] + Phosphate [cytosol] + H+ [cytosol]. L-cysteine uptake via ABC system (periplasm) (EC 3.6.3.21), no gene assigned.
- L-Cysteine [cytosol] -> L-Cysteine [periplasm]. L-cysteine export via facilitated transport, encoded by B21_02436 or B21_01503.
- H+ [periplasm] + Formate [periplasm] -> Formate [cytosol] + H+ [cytosol]. Formate transport via proton symport (uptake only, periplasm), encoded by B21_00915 or B21_02346.
- Formate [cytosol] -> Formate [periplasm]. Formate transport via diffusion (cytoplasm to periplasm), encoded by B21_00915 or B21_02346.
- ATP [cytosol] + Reduced glutathione [cytosol] + H2O [cytosol] -> ADP [cytosol] + Reduced glutathione [periplasm] + H+ [cytosol] + Phosphate [cytosol]. Glutathione export via ABC system (cytoplasm to periplasm), encoded by B21_00897 and B21_00898.
- ATP [cytosol] + H2O [cytosol] + Reduced glutathione [periplasm] -> Reduced glutathione [cytosol] + ADP [cytosol] + H+ [cytosol] + Phosphate [cytosol]. Reduced glutathione via ABC system (periplasm), encoded by B21_00813 and B21_00814 and B21_00815 and B21_00816.
- Lactose [cytosol] + H+ [periplasm] -> Lactose [periplasm] + H+ [cytosol]. Lactose transport via proton aniport (periplasm), encoded by B21_02058 or B21_00071 or B21_01496.
- H+ [periplasm] + Lactose [periplasm] <-> Lactose [cytosol] + H+ [cytosol]. Lactose transport via proton symport (periplasm), encoded by B21_00301.
- Melibiose [periplasm] + H+ [periplasm] -> H+ [cytosol] + Melibiose [cytosol]. Melibiose transport in via symport (periplasm), encoded by B21_03952.
- H+ [periplasm] + Melibiose [cytosol] -> H+ [cytosol] + Melibiose [periplasm]. Melibiose transport in via antiport (periplasm), encoded by B21_01496.
- ATP [cytosol] + Spermidine [periplasm] + H2O [cytosol] -> Phosphate [cytosol] + H+ [cytosol] + ADP [cytosol] + Spermidine [cytosol]. Spermidine transport via ABC system (periplasm) (EC 3.6.3.31), encoded by (B21_01132 and B21_01131 and B21_01130 and B21_01129) or (B21_01408 and B21_01409 and B21_01410 and B21_01411).
- Spermidine [cytosol] + H+ [periplasm] -> H+ [cytosol] + Spermidine [periplasm]. Spermidine transport out via proton antiport (periplasm), encoded by B21_01558 and B21_01559.
- ATP [cytosol] + H2O [cytosol] + L-Threonine [periplasm] -> Phosphate [cytosol] + L-Threonine [cytosol] + H+ [cytosol] + ADP [cytosol]. L-threonine transport via ABC system (periplasm), encoded by B21_03256 and B21_03257 and B21_03259 and B21_03262 and B21_03258.
- L-Threonine [cytosol] + H+ [periplasm] -> L-Threonine [periplasm] + H+ [cytosol]. L-threonine efflux transport via proton antiport (periplasm), encoded by B21_00797 or B21_03651.
- L-Threonine [periplasm] + H+ [periplasm] <-> L-Threonine [cytosol] + H+ [cytosol]. L-threonine reversible transport via proton symport (periplasm), encoded by B21_02934.
- Sodium [periplasm] + L-Threonine [periplasm] -> Sodium [cytosol] + L-Threonine [cytosol]. L-threonine  via sodium symport (periplasm), encoded by B21_02909.
- H+ [periplasm] + D-Arabinose [periplasm] <-> D-Arabinose [cytosol] + H+ [cytosol]. D-arabinose transport via proton symport (periplasm), encoded by ECBD_0883.
- D-Arabinose [cytosol] + H+ [periplasm] -> H+ [cytosol] + D-Arabinose [periplasm]. D-arabinose transport via proton antiport (periplasm), encoded by ECBD_2114.
- ATP [cytosol] + D-Arabinose [periplasm] + H2O [cytosol] -> D-Arabinose [cytosol] + ADP [cytosol] + H+ [cytosol] + Phosphate [cytosol]. D-arabinose transport via ABC system (periplasm), encoded by ECBD_1740 and ECBD_1741 and ECBD_1742.